Pathway: Sulfur cycle - Hymenobacter sedentarius
KEGG pathway hyg01320
Organism: Hymenobacter sedentarius (Prokaryotes > Bacteria > Bacteroidota > Hymenobacter)
Projected from a reference pathway through KEGG orthologs, so not all of it need apply to this organism.
Class: Pathway map

Reactions:
* Thiosulfate => Tetrathionate. 2 Thiosulfate + 2 Ferricytochrome c <=> Tetrathionate + 2 Ferrocytochrome c (R00029, EC 1.8.2.2). Catalysed by thiosulfate dehydrogenase: AUC43_01105.
* Hydrogen sulfide => L-Cysteine. O-Acetyl-L-serine + Hydrogen sulfide <=> L-Cysteine + Acetate (R00897, EC 2.5.1.47). Catalysed by cysteine synthase: AUC43_00015.

Modules complete in this genome:
* Cysteine biosynthesis, serine => cysteine (M00021)
